KBase model GCF_000166415.1: Lipopolysaccharide biosynthesis
Organism: Halanaerobium hydrogeniformans
9 reactions and 9 genes.
The model file names no subsystems; reactions are grouped by the subsystem or pathway that their identifiers have in BiGG, VMH, KEGG or MetaCyc, so a group may be only a fragment of its pathway.

reaction | equation | compartment | EC | gene rule | PMID
phosphoenolpyruvate:D-arabinose-5-phosphate C-(1-carboxyvinyl)transferase (phosphate-hydrolysing, 2-carboxy-2-oxoethyl-forming) | H2O + Phosphoenolpyruvate + D-Arabinose5-phosphate → Phosphate + 3-Deoxy-D-manno-octulosonate8-phosphate | cytosol | 2.5.1.55, 4.1.2.16 | HALSA_RS10950 | -
3-Deoxy-D-manno-octulosonate-8-phosphate 8-phosphohydrolase | H2O + 3-Deoxy-D-manno-octulosonate8-phosphate → Phosphate + KDO | cytosol | 3.1.3.45 | HALSA_RS10575 | -
CTP:3-deoxy-D-manno-octulosonate cytidylyltransferase | CTP + KDO → PPi + H+ + CMP-KDO | cytosol | 2.7.7.38 | HALSA_RS10955 | -
Endotoxin Synthesis (lauroyl transferase) | kdo2-lipid iva + Dodecanoyl-ACP → Lauroyl-KDO2-lipid IV(A) + ACP | cytosol | 2.3.1.-, 2.3.1.241 | HALSA_RS10940 | -
(R)-3-Hydroxytetradecanoly-[acyl-carrier-protein]:UDP-N-acetyl-glucosamine 3-O-(3-hydroxytetradecanoyl)transferase | UDP-N-acetylglucosamine + H+ + HMA → UDP-3-O-(beta-hydroxymyristoyl)-N-acetylglucosamine + ACP | cytosol | 2.3.1.129 | HALSA_RS02155 | -
UDP-3-O-[(3R)-3-hydroxymyristoyl]-N-acetylglucosamine amidohydrolase | H2O + UDP-3-O-(beta-hydroxymyristoyl)-N-acetylglucosamine ⇌ Acetate + UDP-3-O-(beta-hydroxymyristoyl)-D-glucosamine | cytosol | 3.5.1.108 | HALSA_RS02145 | -
(3R)-3-hydroxymyristoyl-[acyl-carrier protein]:UDP-3-O-[(3R)-3-hydroxymyristoyl]-alpha-D-glucosamine N-acetyltransferase | UDP-3-O-(beta-hydroxymyristoyl)-D-glucosamine + HMA → UDP-2,3-bis(3-hydroxytetradecanoyl)glucosamine + ACP | cytosol | 2.3.1.191 | HALSA_RS02135 | -
UDP-2,3-bis(3-hydroxytetradecanoyl)glucosamine:2,3-bis-(3-hydroxytetradecanoyl)-alpha-D-glucosaminyl-1-phosphate 2,3-bis(3-hydroxytetradecanoyl)-glucosaminyltransferase | UDP-2,3-bis(3-hydroxytetradecanoyl)glucosamine + Lipid X ⇌ UDP + Lipid A disaccharide | cytosol | 2.4.1.182 | HALSA_RS02165 | -
ATP:2,3,2',3'-tetrakis(3-hydroxytetradecanoyl)-D-glucosaminyl-beta-D-1,6-glucosaminyl-alpha-phosphate 4-O'-phosphotransferase | ATP + Lipid A disaccharide ⇌ ADP + H+ + Lipid IV(A) | cytosol | 2.7.1.130 | HALSA_RS10960 | -